# Biotin metabolism - Moraxella catarrhalis 25240
KEGG pathway mcs00780
Organism: Moraxella catarrhalis 25240 (Prokaryotes > Bacteria > other Gammaproteobacteria > Moraxella)
Derived from the reference map by orthology, which does not show that the pathway is active here.
Class: Metabolism > Metabolism of cofactors and vitamins

[Biotin biosynthesis, pimeloyl-ACP/CoA => biotin (module M00123, complete in this genome)]
(1) Pimeloyl-[acyl-carrier protein] => 8-Amino-7-oxononanoate. Pimeloyl-[acyl-carrier protein] + L-Alanine <=> 8-Amino-7-oxononanoate + Acyl-carrier protein + CO2 (R10124, EC 2.3.1.47). Catalysed by 8-amino-7-oxononanoate synthase: DR90_1741.
(2) New starting compound: Pimeloyl-CoA => 8-Amino-7-oxononanoate. Pimeloyl-CoA + L-Alanine <=> 8-Amino-7-oxononanoate + CoA + CO2 (R03210, EC 2.3.1.47). Catalysed by 8-amino-7-oxononanoate synthase: DR90_1741.
(3) 8-Amino-7-oxononanoate => 7,8-Diaminononanoate. S-Adenosyl-L-methionine + 8-Amino-7-oxononanoate <=> S-Adenosyl-4-methylthio-2-oxobutanoate + 7,8-Diaminononanoate (R03231, EC 2.6.1.62). Catalysed by adenosylmethionine---8-amino-7-oxononanoate aminotransferase: bioA (DR90_1742).
(4) 7,8-Diaminononanoate => Dethiobiotin. ATP + 7,8-Diaminononanoate + CO2 <=> ADP + Orthophosphate + Dethiobiotin (R03182, EC 6.3.3.3). Catalysed by dethiobiotin synthetase: bioD (DR90_1739).
(5) Dethiobiotin => Biotin. Dethiobiotin + Sulfur donor + 2 S-Adenosyl-L-methionine + 2 e- + 2 H+ <=> Biotin + 2 L-Methionine + 2 5'-Deoxyadenosine (R01078, EC 2.8.1.6). Catalysed by biotin synthase: bioB (DR90_1486).

[Pimeloyl-ACP biosynthesis, BioC-BioH pathway, malonyl-ACP => pimeloyl-ACP (module M00572, partly present)]
(1) Malonyl-[acyl-carrier protein] => Malonyl-[acp] methyl ester. S-Adenosyl-L-methionine + Malonyl-[acyl-carrier protein] <=> S-Adenosyl-L-homocysteine + Malonyl-[acp] methyl ester (R09543, EC 2.1.1.197). Catalysed by malonyl-CoA O-methyltransferase: DR90_1740.
(2) Malonyl-[acp] methyl ester => 3-Ketoglutaryl-[acp] methyl ester. Malonyl-[acp] methyl ester + Malonyl-[acyl-carrier protein] <=> 3-Ketoglutaryl-[acp] methyl ester + CO2 + Acyl-carrier protein (R10115, EC 2.3.1.179, 2.3.1.41). Catalysed by 3-oxoacyl-[acyl-carrier-protein] synthase I: DR90_1683; 3-oxoacyl-[acyl-carrier-protein] synthase II: fabF (DR90_130).
(3) 3-Ketoglutaryl-[acp] methyl ester => 3-Hydroxyglutaryl-[acp] methyl ester. 3-Ketoglutaryl-[acp] methyl ester + NADPH + H+ <=> 3-Hydroxyglutaryl-[acp] methyl ester + NADP+ (R10116, EC 1.1.1.100). Catalysed by 3-oxoacyl-[acyl-carrier protein] reductase: DR90_1447, fabG (DR90_391).
(4) 3-Hydroxyglutaryl-[acp] methyl ester => Enoylglutaryl-[acp] methyl ester. 3-Hydroxyglutaryl-[acp] methyl ester <=> Enoylglutaryl-[acp] methyl ester + H2O (R10117, EC 4.2.1.59). Catalysed by 3-hydroxyacyl-[acyl-carrier-protein] dehydratase: fabZ (DR90_1374).
(5) Enoylglutaryl-[acp] methyl ester => Glutaryl-[acp] methyl ester. Enoylglutaryl-[acp] methyl ester + NADPH + H+ <=> Glutaryl-[acp] methyl ester + NADP+ (R10118, EC 1.3.1.10). Catalysed by enoyl-[acyl-carrier protein] reductase I: DR90_823.
(6) Glutaryl-[acp] methyl ester => 3-Ketopimeloyl-[acp] methyl ester. Glutaryl-[acp] methyl ester + Malonyl-[acyl-carrier protein] <=> 3-Ketopimeloyl-[acp] methyl ester + CO2 + Acyl-carrier protein (R10119, EC 2.3.1.179, 2.3.1.41). Catalysed by 3-oxoacyl-[acyl-carrier-protein] synthase I: DR90_1683; 3-oxoacyl-[acyl-carrier-protein] synthase II: fabF.
(7) 3-Ketopimeloyl-[acp] methyl ester => 3-Hydroxypimeloyl-[acp] methyl ester. 3-Ketopimeloyl-[acp] methyl ester + NADPH + H+ <=> 3-Hydroxypimeloyl-[acp] methyl ester + NADP+ (R10120, EC 1.1.1.100). Catalysed by 3-oxoacyl-[acyl-carrier protein] reductase: DR90_1447, fabG.
(8) 3-Hydroxypimeloyl-[acp] methyl ester => Enoylpimeloyl-[acp] methyl ester. 3-Hydroxypimeloyl-[acp] methyl ester <=> Enoylpimeloyl-[acp] methyl ester + H2O (R10121, EC 4.2.1.59). Catalysed by 3-hydroxyacyl-[acyl-carrier-protein] dehydratase: fabZ.
(9) Enoylpimeloyl-[acp] methyl ester => Pimeloyl-[acyl-carrier protein] methyl ester. Enoylpimeloyl-[acp] methyl ester + NADPH + H+ <=> Pimeloyl-[acyl-carrier protein] methyl ester + NADP+ (R10122, EC 1.3.1.10). Catalysed by enoyl-[acyl-carrier protein] reductase I: DR90_823.
(10) Pimeloyl-[acyl-carrier protein] methyl ester => Pimeloyl-[acyl-carrier protein]. Reaction R09725. No gene is listed for this step.

[Further reactions]
  8-Amino-7-(carboxyamino)nonanoate => Dethiobiotin. 8-Amino-7-(carboxyamino)nonanoate + ATP <=> Dethiobiotin + ADP + Orthophosphate (R12934, EC 6.3.3.3). Catalysed by dethiobiotin synthetase: bioD.
  Biotin => Biotinyl-5'-AMP. ATP + Biotin <=> Diphosphate + Biotinyl-5'-AMP (R01074, EC 6.3.4.15). Catalysed by BirA family transcriptional regulator, biotin operon repressor / biotin---[acetyl-CoA-carboxylase] ligase: DR90_1634.
  Biotinyl-5'-AMP => Holo-[carboxylase]. Biotinyl-5'-AMP + Apo-[carboxylase] <=> AMP + Holo-[carboxylase] (R05145, EC 6.3.4.15). Catalysed by BirA family transcriptional regulator, biotin operon repressor / biotin---[acetyl-CoA-carboxylase] ligase: DR90_1634.

[Modules complete in this genome]
  Biotin biosynthesis, pimeloyl-ACP/CoA => biotin (M00123)
